De Novo Triacylglycerol Biosynthesis TG(16:1(9Z)/15:0/22:4(7Z,10Z,13Z,16Z)) (SMP0154444)

Organism: Bos taurus
Category: Metabolite Pathway / Metabolic
Propagated by homology from SMP0021206

Description
A triglyceride (TG, triacylglycerol, TAG, or triacylglyceride) is an ester derived from glycerol and three fatty acids. Triglycerides are the main constituents of body fat in humans and other animals, as well as vegetable fat. They are also present in the blood to enable the bidirectional transference of adipose fat and blood glucose from the liver, and are a major component of human skin oils. (Wikipedia) De novo biosynthesis of triglycerides is also known as the phosphatidic acid pathway, and it is mainly associated with the liver and adipose tissue. All membrane-localized enzymes are coloured dark green in the image. First, dihydroxyacetone phosphate (or glycerone phosphate) from glycolysis is used by the cytosolic enzyme glycerol-3-phosphate dehydrogenase [NAD(+)] to synthesize sn-glycerol 3-phosphate. Second, the mitochondrial outer membrane enzyme glycerol-3-phosphate acyltransferase esterifies an acyl-group to the sn-1 position of sn-glycerol 3-phosphate to form 1-acyl-sn-glycerol 3-phosphate (lysophosphatidic acid or LPA). The next three steps are localized to the endoplasmic reticulum membrane. The enzyme 1-acyl-sn-glycerol-3-phosphate acyltransferase converts LPA into phosphatidic acid (1,2-diacyl-sn-glycerol 3-phosphate) by esterifying an acyl-group to the sn-2 position of the glycerol backbone. Next, magnesium-dependent phosphatidate phosphatase catalyzes the conversion of phosphatidic acid into diacylglycerol. Last, the enzyme diacylglycerol O-acyltransferase synthesizes triacylglycerol from diacylglycerol and a fatty acyl-CoA.

Reactions among these elements
1. Dihydroxyacetone phosphate + NADH => Glycerol 3-phosphate + NAD; catalyst: Glycerol-3-phosphate dehydrogenase [NAD(+)], cytoplasmic (GPD1)
2. Palmitoleyl-CoA + Glycerol 3-phosphate => Coenzyme A + LysoPA(16:1(9Z)/0:0); catalyst: Glycerol-3-phosphate acyltransferase (GNPAT), glycerol-3-phosphate acyltransferase
3. LysoPA(16:1(9Z)/0:0) + Pentadecanoyl-CoA => Coenzyme A + PA(16:1(9Z)/15:0); catalyst: 1-Acyl-sn-glycerol-3-phosphate acyltransferase
4. PA(16:1(9Z)/15:0) + Water => DG(16:1(9Z)/15:0/0:0) + Phosphate; catalyst: Phosphatidate phosphatase
5. DG(16:1(9Z)/15:0/0:0) + Adrenoyl-CoA => TG(16:1(9Z)/15:0/22:4(7Z,10Z,13Z,16Z)) + Coenzyme A; catalyst: Diacylglycerol O-acyltransferase

Proteins
Glycerol-3-phosphate dehydrogenase [NAD(+)], cytoplasmic (GPD1, Q5EA88)

Metabolites
Adrenoyl-CoA; Coenzyme A; DG(16:1(9Z)/15:0/0:0); Dihydroxyacetone phosphate; Glycerol 3-phosphate; Hydrogen Ion; LysoPA(16:1(9Z)/0:0); NAD; NADH; PA(16:1(9Z)/15:0); Palmitoleyl-CoA; Pentadecanoyl-CoA; Phosphate; TG(16:1(9Z)/15:0/22:4(7Z,10Z,13Z,16Z)); Water

References
PMID 16305752, PMID 16276094, PMID 11860120, PMID 19393038, PMID 11827942, PMID 12077321